Gut microbiome atlas model msp_0007: Thiamine metabolism
Organism: Bacteroides ovatus (metagenomic species pangenome msp_0007)
11 reactions.
The model file names no subsystems; reactions are grouped by the subsystem or pathway that their identifiers have in BiGG, VMH, KEGG or MetaCyc, so a group may be only a fragment of its pathway.

- Pyruvate + H+ + Glyceraldehyde3-phosphate -> CO2 + 1-deoxy-D-xylulose5-phosphate in the cytosol. 1-Deoxy-D-xylulose-5-phosphate pyruvate-lyase (carboxylating) (EC 2.2.1.7), no gene assigned.
- H2O + TPP -> Phosphate + H+ + Thiamine phosphate in the cytosol. Thiamin diphosphate phosphohydrolase (EC 3.6.1.15), no gene assigned.
- ATP + Thiamine phosphate <-> ADP + TPP in the cytosol. ATP:thiamin-phosphate phosphotransferase (EC 2.7.4.16), no gene assigned.
- ATP + TPP <-> ADP + Thiamin triphosphate in the cytosol. ATP:thiamin pyrophosphotransferase (EC 2.7.4.15, 2.7.6.2), no gene assigned.
- H2O + Thiamine phosphate -> Phosphate + H+ + Thiamin in the cytosol. thiamin phosphatase, extracellular (EC 3.1.3.-, 3.1.3.2), no gene assigned.
- ATP + Thiamin -> AMP + TPP in the cytosol. ATP:thiamin pyrophosphotransferase (EC 2.7.6.2), no gene assigned.
- H2O + Thiamin -> H+ + Toxopyrimidine + 4-Methyl-5--2-hydroxyethyl-thiazole in the cytosol. Thiamin hydrolase (EC 3.5.99.2), no gene assigned.
- ATP + Toxopyrimidine -> ADP + 4-Amino-5-phosphomethyl-2-methylpyrimidine in the cytosol. ATP:4-amino-5-hydroxymethyl-2-methylpyrimidine 5-phosphotransferase (EC 2.7.1.49), no gene assigned.
- ATP + 4-Amino-5-phosphomethyl-2-methylpyrimidine <-> ADP + 4-Amino-2-methyl-5-diphosphomethylpyrimidine in the cytosol. ATP:4-amino-2-methyl-5-phosphomethylpyrimidine phosphotransferase (EC 2.7.4.7), no gene assigned.
- H+ + 4-Methyl-5--2-phosphoethyl-thiazole + 4-Amino-2-methyl-5-diphosphomethylpyrimidine <-> PPi + Thiamine phosphate in the cytosol. 2-Methyl-4-amino-5-hydroxymethylpyrimidine-diphosphate:4-methyl-5- (EC 2.5.1.3), no gene assigned.
- ATP + 4-Methyl-5--2-hydroxyethyl-thiazole -> ADP + 4-Methyl-5--2-phosphoethyl-thiazole in the cytosol. ATP:4-methyl-5-(2-hydroxyethyl)-thiazole 2-phosphotransferase (EC 2.7.1.50), no gene assigned.